AGORA2 Pseudomonas putida TRO1: Pyrimidine synthesis
Organism: Pseudomonas putida TRO1
9 reactions and 18 genes.
Reactions are grouped by the subsystem they have in other AGORA2 strains.

reaction | equation | compartment | EC | gene rule | PMID
CBPS: Carbamoyl-Phosphate Synthase (Glutamine-Hydrolysing) | 2 ATP + L-glutamine + H2O + Bicarbonate => 2 ADP + Carbamoyl phosphate + L-glutamate + 2 H+ + phosphate | cytoplasm | 6.3.5.5 | 1227924.3.2056_4.peg or 1227924.3.2057_1.peg | -
ASPCT: aspartate carbamoyltransferase | L-aspartate + Carbamoyl phosphate => N-Carbamoyl-L-aspartate + H+ + phosphate | cytoplasm | 2.1.3.2 | 1227924.3.3941_5.peg | -
DHORTS: Dihydroorotase | (S)-dihydroorotate + H2O <=> N-Carbamoyl-L-aspartate + H+ | cytoplasm | 3.5.2.3 | 1227924.3.1789_6.peg or 1227924.3.3942_6.peg | -
CTPS2: CTP Synthase (Glutamine) | ATP + L-glutamine + H2O + UTP => ADP + CTP + L-glutamate + 2 H+ + phosphate | cytoplasm | 6.3.4.2 | 1227924.3.4182_19.peg | -
DHORD2: dihydoorotic acid dehydrogenase (quinone8) | (S)-dihydroorotate + Ubiquinone-8 => Orotate + Ubiquinol-8 | cytoplasm | 1.3.5.2 | 1227924.3.3394_7.peg | -
OROTPT: Orotidine-5-phosphate pyrophosphate phosphoribosyltransferase | Orotate + 5-Phospho-alpha-D-ribose 1-diphosphate => Orotidine 5-phosphate + Diphosphate | cytoplasm | 2.4.2.10 | 1227924.3.1032_13.peg | -
OMPDC: Orotidine-5-Phosphate Decarboxylase | H+ + Orotidine 5-phosphate => CO2 + UMP | cytoplasm | 4.1.1.23 | 1227924.3.5727_14.peg | -
DHORD5: dihydroorotic acid (menaquinone-8) | (S)-dihydroorotate + Menaquinone 8 => Menaquinol 8 + Orotate | cytoplasm | 1.3.5.2 | 1227924.3.3394_7.peg | -
YUMPS: yUMP synthetase | alpha-D-Ribose 5-phosphate + uracil <=> H2O + Pseudouridine 5-phosphate | cytoplasm | 4.2.1.70 | (C206_RS10600 and (C206_RS03600 or C206_RS20970)) or (C206_RS18805 and C206_RS21275 and C206_RS11105 and C206_RS04510 and C206_RS25695 and C206_RS12990) | -